One subsystem of Pseudomonas_E_iridis_S37_bc32_testmultiplegenomes (TheMEMOLab/SalmonMicrobialGenomeAtlas_SMGA), a genome-scale metabolic model of an organism or community that the file does not name: 6 reactions and 5 genes.
The model file names no subsystems; reactions are grouped by the subsystem or pathway that their identifiers have in BiGG, VMH, KEGG or MetaCyc, so a group may be only a fragment of its pathway.

1. biotin CoA ligase AMP forming, EC 6.2.1.11, 6.3.4.10, 6.3.4.11
   ATP + Biotin => Diphosphate + Biotinyl 5 AMP  (cytosol)
   Genes: Pseudomonas_E_iridis_S37_bc32__testmultiplegenomes.RAST.CDS.5629

2. Biotinyl 5 AMP apo carboxylase ligase AMP forming, EC 6.3.4.10, 6.3.4.11, 6.3.4.15
   Biotinyl 5 AMP + Apocarboxylase (Lys residue) <=> H+ + AMP + Holocarboxylase (biotin covalent bound to Lys residue of apoC)  (cytosol)
   Genes: Pseudomonas_E_iridis_S37_bc32__testmultiplegenomes.RAST.CDS.5629

3. 6 Carboxyhexanoyl CoA L alanine C carboxyhexanoyltransferase decarboxylating, EC 2.3.1.47
   H+ + L-Alanine + Pimeloyl-CoA => CO2 + CoA + 8-Amino-7-oxononanoate  (cytosol)
   Genes: Pseudomonas_E_iridis_S37_bc32__testmultiplegenomes.RAST.CDS.5547

4. S Adenosyl L methionine 8 amino 7 oxononanoate aminotransferase, EC 2.6.1.62
   S-Adenosyl-L-methionine + 8-Amino-7-oxononanoate <=> S-Adenosyl-4-methylthio-2-oxobutanoate + 7,8-Diaminononanoate  (cytosol)
   Genes: Pseudomonas_E_iridis_S37_bc32__testmultiplegenomes.RAST.CDS.5434

5. 7 8 Diaminononanoate carbon dioxide cyclo ligase, EC 6.3.3.3
   ATP + CO2 + 7,8-Diaminononanoate => 3 H+ + ADP + Phosphate + Dethiobiotin  (cytosol)
   Genes: Pseudomonas_E_iridis_S37_bc32__testmultiplegenomes.RAST.CDS.5550

6. pimelyl acyl carrier protein methyl ester hydrolase, EC 3.1.1.85
   H2O + O-[S-(6-methoxycarbonylhexanoyl)pantetheine-4'-phosphoryl]-L-serine(1-) residue <=> Methanol + 7-Hydroxy-7-oxoheptanoyl-[acyl-carrier protein]  (cytosol)
   Genes: Pseudomonas_E_iridis_S37_bc32__testmultiplegenomes.RAST.CDS.5548

Subsystem: Biotin metabolism